One subsystem of iSS1393 (opencobra/cobratoolbox), a genome-scale metabolic model of Mus musculus: 21 reactions and 23 genes.

1. alpha-amylase, extracellular (strch1 -> strch2)
   8 H2O + starch, structure 1 (1,6-{7[1,4-Glc], 4[1,4-Glc]}) -> 8 D-Glucose + starch, structure 2 (1,6-{2[1,4-Glc], [1,4-Glc]})  (extracellular space)
   Genes: Amy2a4 or Slc3a1 and Slc7a9 or Slc3a2 or Amy1 or Amy2a4

2. oligo-1,6-glucosidase (strch2 ->strch3), extracellular
   H2O + starch, structure 2 (1,6-{2[1,4-Glc], [1,4-Glc]}) -> D-Glucose + Maltose  (extracellular space)
   Genes: Sis

3. alpha-glucosidase, extracellular, EC 3.2.1.20
   H2O + Maltose -> 2 D-Glucose  (extracellular space)
   Genes: Mgam

4. alpha-amylase, extracellular (glygn2 -> glygn4)
   8 H2O + glycogen, structure 2 (glycogenin-1,6-{7[1,4-Glc], 4[1,4-Glc]}) -> 8 D-Glucose + glycogen, structure 4 (glycogenin-1,6-{2[1,4-Glc], [1,4-Glc]})  (extracellular space)
   Genes: Amy2a4 or Slc3a1 and Slc7a9 or Slc3a2 or Amy1 or Amy2a4

5. oligo-1,6-glucosidase (glygn4 -> glygn5), extracellular
   H2O + glycogen, structure 4 (glycogenin-1,6-{2[1,4-Glc], [1,4-Glc]}) -> D-Glucose + glycogen, structure 5 (glycogenin-2[1,4-Glc])  (extracellular space)
   Genes: Sis

6. glucoamylase, extracellular (glygn5 -> malt)
   H2O + glycogen, structure 5 (glycogenin-2[1,4-Glc]) -> Tyr-194 of apo-glycogenin protein (primer for glycogen synthesis) + Maltose  (extracellular space)
   Genes: Mgam

7. Maltodextrin glucosidase (maltotriose), EC 3.2.1.20
   H2O + Maltotriose -> D-Glucose + Maltose  (cytosol)
   Genes: Ganc

8. alpha-glucosidase, EC 3.2.1.20
   H2O + Maltose -> 2 D-Glucose  (cytosol)
   Genes: Ganc

9. Maltodextrin glucosidase (maltotriose), extracellular, EC 3.2.1.20
   H2O + Maltotriose -> D-Glucose + Maltose  (extracellular space)
   Genes: Mgam

10. Maltodextrin glucosidase (maltotriose), lysosome, EC 3.2.1.20
   H2O + Maltotriose -> D-Glucose + Maltose  (lysosome)
   Genes: Gaa

11. alpha-glucosidase, lysosomal, EC 3.2.1.20
   H2O + Maltose -> 2 D-Glucose  (lysosome)
   Genes: Gaa

12. alpha,alpha-trehalase, EC 3.2.1.28
   H2O + Trehalose -> 2 D-Glucose  (cytosol)
   Genes: Pgghg

13. alpha,alpha-trehalase, EC 3.2.1.28
   H2O + Trehalose -> 2 D-Glucose  (extracellular space)
   Genes: Treh

14. UDPglucose 6-dehydrogenase, EC 1.1.1.22
   H2O + 2 NAD+ + UDPglucose -> 3 H+ + 2 NADH + UDP-D-glucuronate  (cytosol)
   Genes: Ugdh

15. UDPglucose pyrophosphohydrolase, EC 3.6.1.45, 3.6.1.8, 3.6.1.9
   H2O + UDPglucose -> 2 H+ + D-Glucose 1-phosphate + UMP  (cytosol)
   Genes: Enpp1 or Enpp2 or Enpp3

16. glycogenin self-glucosylation
   8 UDPglucose + Tyr-194 of apo-glycogenin protein (primer for glycogen synthesis) -> 8 H+ + 8 UDP + primed glycogenin (glycogenin-8[1,4-Glc])  (cytosol)
   Genes: Gys1 or Gys2 or Gyg1

17. glycogen synthase (ggn -> glygn1)
   3 UDPglucose + primed glycogenin (glycogenin-8[1,4-Glc]) -> 3 H+ + 3 UDP + glycogen, structure 1 (glycogenin-11[1,4-Glc])  (cytosol)
   Genes: Gys1 or Gys2 or Gyg1

18. 1,4-alpha-glucan branching enzyme (glygn1 -> glygn2)
   glycogen, structure 1 (glycogenin-11[1,4-Glc]) -> glycogen, structure 2 (glycogenin-1,6-{7[1,4-Glc], 4[1,4-Glc]})  (cytosol)
   Genes: Gbe1

19. glycogen phosphorylase (glygn2 -> dxtrn)
   3 phosphate + glycogen, structure 2 (glycogenin-1,6-{7[1,4-Glc], 4[1,4-Glc]}) -> 3 D-Glucose 1-phosphate + phosphorylase-limit dextrin (glycogenin-1,6{4[1,4-Glc], 4[1,4-Glc]})  (cytosol)
   Genes: Pygm or Pygb or Pygl

20. glycogen debranching enzyme
   H2O + phosphorylase-limit dextrin (glycogenin-1,6{4[1,4-Glc], 4[1,4-Glc]}) -> D-Glucose + glycogen, structure 3 (glycogenin-7[1,4-Glc])  (cytosol)
   Genes: Agl or Agl or Agl or Agl or Agl or Agl

21. glycogen phosphorylase (amyls -> glc-D)
   7 H2O + glycogen, structure 3 (glycogenin-7[1,4-Glc]) -> 7 D-Glucose + Tyr-194 of apo-glycogenin protein (primer for glycogen synthesis)  (cytosol)
   Genes: Pygm or Pygb or Pygl

Genes: Amy2a4, Slc3a1, Slc7a9, Slc3a2, Amy1, Mgam, Gys1, Gys2, Gyg1, Gbe1, Agl, Pygm, Pygb, Pygl, Ganc, Gaa, Sis, Pgghg, Treh, Ugdh, Enpp1, Enpp2, Enpp3

Subsystem: Starch and Sucrose Metabolism